tRNA charging in an organism or community that the file does not name
Subsystem of E. coli iJR904 (bioasp/meneco-pp), a genome-scale metabolic model of an organism or community that the file does not name. It holds 17 reactions.
The model file names no subsystems; reactions are grouped by the subsystem or pathway that their identifiers have in BiGG, VMH, KEGG or MetaCyc, so a group may be only a fragment of its pathway.

- arg-L + ATP C10H12N5O13P3 + TRNA(Arg) -> L-Arginyl-tRNA(Arg) + Diphosphate + AMP C10H12N5O7P in the cytosol. Arginyl-tRNA synthetase (EC 6.1.1.19), no gene assigned.
- asn-L + ATP C10H12N5O13P3 + TRNA Asn C10H17O10PR2 -> L-Asparaginyl-tRNA(Asn) + Diphosphate + AMP C10H12N5O7P in the cytosol. Asparaginyl-tRNA synthetase (EC 6.1.1.22), no gene assigned.
- ATP C10H12N5O13P3 + gln-L + TRNA(Gln) -> L-Glutaminyl-tRNA(Gln) + Diphosphate + AMP C10H12N5O7P in the cytosol. Glutaminyl-tRNA synthetase (EC 6.1.1.18), no gene assigned.
- ATP C10H12N5O13P3 + Glycine + TRNA(Gly) -> Glycyl-tRNA(Gly) + Diphosphate + AMP C10H12N5O7P in the cytosol. Glycyl-tRNA synthetase (EC 6.1.1.14), no gene assigned.
- ATP C10H12N5O13P3 + his-L + TRNA(His) -> L-Histidyl-tRNA(His) + Diphosphate + AMP C10H12N5O7P in the cytosol. Histidyl-tRNA synthetase (EC 6.1.1.21), no gene assigned.
- ATP C10H12N5O13P3 + leu-L + TRNA(Leu) -> Diphosphate + L-Leucyl-tRNA(Leu) + AMP C10H12N5O7P in the cytosol. Leucyl-tRNA synthetase (EC 6.1.1.4), no gene assigned.
- ATP C10H12N5O13P3 + lys-L + TRNA(Lys) -> L-Lysine-tRNA (Lys) + Diphosphate + AMP C10H12N5O7P in the cytosol. Lysyl-tRNA synthetase (EC 6.1.1.6), no gene assigned.
- ATP C10H12N5O13P3 + met-L + TRNA(Met) -> L-Methionyl-tRNA (Met) + Diphosphate + AMP C10H12N5O7P in the cytosol. Methionyl-tRNA synthetase (EC 6.1.1.10), no gene assigned.
- 10-Formyltetrahydrofolate + L-Methionyl-tRNA (Met) -> H+ + N-Formylmethionyl-tRNA + 5,6,7,8-Tetrahydrofolate in the cytosol. Methionyl-tRNA formyltransferase (EC 2.1.2.9), no gene assigned.
- ATP C10H12N5O13P3 + pro-L + TRNA(Pro) -> L-Prolyl-tRNA(Pro) + Diphosphate + AMP C10H12N5O7P in the cytosol. Prolyl-tRNA synthetase (EC 6.1.1.15), no gene assigned.
- Selenophosphate -> H+ + L-Selenocysteinyl-tRNA(Sec) + Phosphate in the cytosol. Selenocysteine synthase (EC 2.9.1.1), no gene assigned.
- ATP C10H12N5O13P3 + ser-L + TRNA(Ser) -> L-Seryl-tRNA(Ser) + Diphosphate + AMP C10H12N5O7P in the cytosol. Seryl-tRNA synthetase (EC 6.1.1.11), no gene assigned.
- ATP C10H12N5O13P3 + ser-L + TRNA(SeCys) -> Diphosphate + AMP C10H12N5O7P in the cytosol. Seryl-tRNA synthetase (selenocystein) (EC 6.1.1.11), no gene assigned.
- ATP C10H12N5O13P3 + thr-L + TRNA(Thr) -> L-Threonyl-tRNA(Thr) + Diphosphate + AMP C10H12N5O7P in the cytosol. Threonyl-tRNA synthetase (EC 6.1.1.3), no gene assigned.
- ATP C10H12N5O13P3 + TRNA(Trp) + trp-L -> L-Tryptophanyl-tRNA(Trp) + Diphosphate + AMP C10H12N5O7P in the cytosol. Tryptophanyl-tRNA synthetase (EC 6.1.1.2), no gene assigned.
- ATP C10H12N5O13P3 + TRNA(Tyr) + tyr-L -> L-Tyrosyl-tRNA(Tyr) + Diphosphate + AMP C10H12N5O7P in the cytosol. Tyrosyl-tRNA synthetase (EC 6.1.1.1), no gene assigned.
- ATP C10H12N5O13P3 + TRNA(Val) + val-L -> L-Valyl-tRNA(Val) + Diphosphate + AMP C10H12N5O7P in the cytosol. Valyl-tRNA synthetase (EC 6.1.1.9), no gene assigned.